One subsystem of AGORA2 Escherichia coli O08, a genome-scale metabolic model of Escherichia coli O08, version 2.01: 23 reactions and 21 genes.

reaction | equation | compartment | EC | gene rule | PMID
Carbamoyl-Phosphate Synthase (Glutamine-Hydrolysing) | 2 ATP + L-glutamine + H2O + Bicarbonate => 2 ADP + Carbamoyl phosphate + L-glutamate + 2 H+ + phosphate | cytosol | 6.3.5.5 | 1227814.3.25_4.peg or 1227814.3.26_1.peg | -
aspartate carbamoyltransferase | L-aspartate + Carbamoyl phosphate => N-Carbamoyl-L-aspartate + H+ + phosphate | cytosol | 2.1.3.2 | 1227814.3.4318_5.peg | -
Dihydroorotase | (S)-dihydroorotate + H2O <=> N-Carbamoyl-L-aspartate + H+ | cytosol | 3.5.2.3 | 1227814.3.1029_6.peg | -
CTP Synthase (Glutamine) | ATP + L-glutamine + H2O + UTP => ADP + CTP + L-glutamate + 2 H+ + phosphate | cytosol | 6.3.4.2 | 1227814.3.2763_19.peg | -
dihydoorotic acid dehydrogenase (quinone8) | (S)-dihydroorotate + Ubiquinone-8 => Orotate + Ubiquinol-8 | cytosol | 1.3.5.2 | 1227814.3.908_12.peg | -
Orotidine-5-phosphate pyrophosphate phosphoribosyltransferase | Orotate + 5-Phospho-alpha-D-ribose 1-diphosphate => Orotidine 5-phosphate + Diphosphate | cytosol | 2.4.2.10 | 1227814.3.3647_13.peg | -
Orotidine-5-Phosphate Decarboxylase | H+ + Orotidine 5-phosphate => CO2 + UMP | cytosol | 4.1.1.23 | 1227814.3.1255_14.peg | -
dihydroorotic acid (menaquinone-8) | (S)-dihydroorotate + Menaquinone 8 => Menaquinol 8 + Orotate | cytosol | 1.3.5.2 | 1227814.3.908_12.peg | -
Uridine Kinase (ATP:Uridine) | ATP + Uridine => ADP + H+ + UMP | cytosol | 2.7.1.213, 2.7.1.48 | C202_RS14165 or WP_001295424.1 or (C202_RS10575 or WP_000808376.1) | -
cytidine kinase (dCTP:Cytidine) | Cytidine + dCTP => CMP + dCDP + H+ | cytosol | 2.7.1.48 | C202_RS14165 or (C202_RS10575 or WP_000808376.1) | -
cytidine kinase (dUTP:Cytidine) | Cytidine + dUTP => CMP + dUDP + H+ | cytosol | 2.7.1.48 | C202_RS14165 or (C202_RS10575 or WP_000808376.1) | -
cytidine kinase (dATP:Cytidine) | Cytidine + dATP => CMP + dADP + H+ | cytosol | 2.7.1.48 | C202_RS14165 or (WP_000808376.1 or C202_RS10575) | -
cytidine kinase (dGTP:Cytidine) | Cytidine + dGTP => CMP + dGDP + H+ | cytosol | 2.7.1.48 | C202_RS14165 or (WP_000808376.1 or C202_RS10575) | -
cytidine kinase (dTTP:Cytidine) | Cytidine + dTTP => CMP + dTDP + H+ | cytosol | 2.7.1.48 | C202_RS14165 or (C202_RS10575 or WP_000808376.1) | -
uridine kinase (GTP:Uridine) | GTP + Uridine => GDP + H+ + UMP | cytosol | 2.7.1.48 | C202_RS14165 or WP_001295424.1 or (WP_000808376.1 or C202_RS10575) | -
uridine kinase (ITP:Uridine) | ITP(3-) + Uridine => H+ + IDP(3-) + UMP | cytosol | 2.7.1.48 | C202_RS14165 or WP_001295424.1 or (C202_RS10575 or WP_000808376.1) | -
uridine kinase (UTP:Uridine) | Uridine + UTP => H+ + UDP + UMP | cytosol | 2.7.1.48 | C202_RS14165 or (WP_000808376.1 or C202_RS10575) | -
uridine kinase (dCTP:Uridine) | dCTP + Uridine => dCDP + H+ + UMP | cytosol | 2.7.1.48 | C202_RS14165 or (WP_000808376.1 or C202_RS10575) | -
uridine kinase (dUTP:Uridine) | dUTP + Uridine => dUDP + H+ + UMP | cytosol | 2.7.1.48 | C202_RS14165 or (C202_RS10575 or WP_000808376.1) | -
uridine kinase (dATP:Uridine) | dATP + Uridine => dADP + H+ + UMP | cytosol | 2.7.1.48 | C202_RS14165 or (C202_RS10575 or WP_000808376.1) | -
uridine kinase (dGTP:Uridine) | dGTP + Uridine => dGDP + H+ + UMP | cytosol | 2.7.1.48 | C202_RS14165 or (WP_000808376.1 or C202_RS10575) | -
uridine kinase (dTTP:Uridine) | dTTP + Uridine => dTDP + H+ + UMP | cytosol | 2.7.1.48 | C202_RS14165 or (WP_000808376.1 or C202_RS10575) | -
yUMP synthetase | alpha-D-Ribose 5-phosphate + uracil <=> H2O + Pseudouridine 5-phosphate | cytosol | 4.2.1.70 | (C202_RS08725 and C202_RS12935) or (C202_RS18045 and C202_RS18685 and C202_RS11665 and C202_RS23695 and (C202_RS18930 or WP_000846343.1) and C202_RS13550) | -

Subsystem: Pyrimidine synthesis